L-glutamine biosynthesis III in Flagellimonas algicola
Subsystem of Allomuricauda_algicola (AuReMe/HoloInteract), a genome-scale metabolic model of Flagellimonas algicola. It holds 3 reactions and 3 genes.

1. NADP-dependent isocitrate dehydrogenase (ISOCITDEH-RXN)
   D-threo-isocitrate + NADP+ <-> 2-oxoglutarate + CO2 + NADPH  (cytosol)
   Genes: FGG15_RS04670

2. phosphoenolpyruvate carboxylase (PEPCARBOX-RXN)
   phosphoenolpyruvate + hydrogencarbonate -> phosphate + oxaloacetate  (cytosol)
   Genes: FGG15_RS19305

3. citrate synthase (CITSYN-RXN)
   acetyl-CoA + H2O + oxaloacetate -> citrate + CoA + H+  (cytosol)
   Genes: FGG15_RS08380